One subsystem of BiGGr 562_17622, a genome-scale metabolic model of Escherichia coli (genome 562.17622): 3 reactions and 2 genes.
The model file names no subsystems; reactions are grouped by the subsystem or pathway that their identifiers have in BiGG, VMH, KEGG or MetaCyc, so a group may be only a fragment of its pathway.

1. guanylate cyclase, EC 4.6.1.1, 4.6.1.2
   GTP(4-) => 3',5'-cyclic GMP(1-) + diphosphate(3-)  (cytosol)

2. guanosine-5'-triphosphate,3'-diphosphate diphosphatase, EC 3.6.1.11, 3.6.1.40
   guanosine 3'-diphosphate 5'-triphosphate(7-) + H2O => hydron + phosphate + guanosine 3',5'-bis(diphosphate)(6-)  (cytosol)
   Genes: EPDCJKAB_04671

3. guanine deaminase, EC 3.5.4.3
   guanine + H2O + hydron => ammonium + 7H-xanthine  (cytosol)
   Genes: EPDCJKAB_00950

Genes: EPDCJKAB_00950, EPDCJKAB_04671

Subsystem: Purine metabolism